Path2Models BMID000000142479: Aminobenzoate degradation
Organism: Escherichia coli NA114
7 reactions and 9 genes.
The model assigns no subsystems; reactions are grouped by the KEGG pathway of their KEGG reaction, so a group may be only a fragment of its pathway. Arrows are two-way because the pipeline did not curate directions.

1. (S)-3-Hydroxybutanoyl-CoA hydro-lyase (MNXR1863_i), EC 4.2.1.-, 4.2.1.116, 4.2.1.17, 4.2.1.55
   H2O + crotonoyl-CoA(4-) <-> (S)-3-hydroxybutanoyl-CoA(4-)  (intracellular)
   Genes: ECNA114_2432 or ECNA114_4155
   KEGG R03026

2. 4-Nitrophenyl phosphate phosphohydrolase (MNXR6332_i), EC 3.1.3.1, 3.1.3.2, 3.1.3.41
   H2O + 4-nitrophenyl phosphate <-> H(+) + 4-nitrophenolate + phosphate  (intracellular)
   Genes: ECNA114_0359 or ECNA114_1060 or ECNA114_4227
   KEGG R03024

3. R05548 (MNXR59877_i), EC 3.1.8.1
   H2O + paraoxon <-> 2 H(+) + diethylphosphate + 4-nitrophenolate  (intracellular)
   Genes: MetaCyc_GI9U_2115_MONOMER
   KEGG R05548

4. R05486 (MNXR36186_i)
   H2O + diethylthiophosphate <-> H(+) + diethylphosphate + hydrogen sulfide  (intracellular)
   KEGG R05486

5. R05421 (MNXR16090_i), EC 3.1.8.1
   H2O + parathion <-> 2 H(+) + diethylthiophosphate + 4-nitrophenolate  (intracellular)
   Genes: MetaCyc_GI9U_2115_MONOMER
   KEGG R05421

6. Benzoyl phosphate phosphohydrolase (MNXR59251_i), EC 3.6.1.7
   H2O + Benzoyl phosphate <-> 2 H(+) + benzoate + phosphate  (intracellular)
   Genes: ECNA114_1048
   KEGG R01421

7. 3-hydroxy-5-oxohexanoyl-CoA:acetate CoA-transferase (MNXR60527_i), EC 2.8.3.-, 2.8.3.8
   acetate + 3-hydroxy-5- oxohexanoyl-CoA <-> acetyl-CoA(4-) + 3-hydroxy-5-oxohexanoate  (intracellular)
   Genes: ECNA114_2314 or ECNA114_2315
   KEGG R07832

Genes: ECNA114_2432, ECNA114_4155, ECNA114_0359, ECNA114_1060, ECNA114_4227, ECNA114_1048, ECNA114_2314, ECNA114_2315, MetaCyc_GI9U_2115_MONOMER